One subsystem of GCA_013009555.1 (dienerlab/2026_strain_course), a genome-scale metabolic model of an organism or community that the file does not name: 30 reactions and 3 genes.

reaction | equation | compartment | EC | gene rule | PMID
NAD+ phosphohydrolase | H2O + NAD -> 2 H+ + AMP + Nicotinamide ribonucleotide | cytosol | 3.6.1.23, 3.6.1.9 | CP046176_1_1281 or CP046176_1_243 | -
Nicotinamide ribonucleotide phosphohydrolase | H2O + Nicotinamide ribonucleotide -> Phosphate + N-Ribosylnicotinamide | cytosol | 3.1.3.5 | CP046176_1_651 | -
FAD nucleotidohydrolase | H2O + FAD -> 2 H+ + AMP + FMN | cytosol | 3.6.1.23, 3.6.1.9 | CP046176_1_1281 or CP046176_1_243 | -
Adenosine 5'-monophosphate phosphohydrolase | H2O + AMP -> Phosphate + Adenosine | cytosol | 3.1.3.5 | CP046176_1_651 | -
UDP-glucose glucophosphohydrolase | H2O + UDP-glucose -> 2 H+ + UMP + Glucose-1-phosphate | cytosol | 3.6.1.23, 3.6.1.9 | CP046176_1_1281 or CP046176_1_243 | -
Uridine 5'-monophosphate phosphohydrolase | H2O + UMP -> Phosphate + Uridine | cytosol | 3.1.3.5 | CP046176_1_651 | -
GTP diphosphohydrolase (diphosphate-forming) | H2O + GTP -> 2 H+ + PPi + GMP | cytosol | 3.6.1.23, 3.6.1.9 | CP046176_1_1281 or CP046176_1_243 | -
Guanosine 5'-monophosphate phosphohydrolase | H2O + GMP -> Phosphate + Guanosine | cytosol | 3.1.3.5 | CP046176_1_651 | -
3'-phosphoadenylyl-sulfate sulfohydrolase | H2O + 3-phosphoadenylylsulfate -> 2 H+ + Adenosine 3-5-bisphosphate + Sulfate | cytosol | 3.6.1.23, 3.6.1.9 | CP046176_1_1281 or CP046176_1_243 | -
Cytidine-5'-monophosphate phosphohydrolase | H2O + CMP -> Phosphate + Cytidine | cytosol | 3.1.3.5 | CP046176_1_651 | -
Uridine triphosphate pyrophosphohydrolase | H2O + UTP -> 2 H+ + PPi + UMP | cytosol | 3.6.1.23, 3.6.1.9 | CP046176_1_1281 or CP046176_1_243 | -
Inosine 5'-triphosphate pyrophosphohydrolase | H2O + ITP -> 2 H+ + PPi + IMP | cytosol | 3.6.1.23, 3.6.1.9 | CP046176_1_1281 or CP046176_1_243 | -
Inosine 5'-monophosphate phosphohydrolase | H2O + IMP -> Phosphate + Inosine | cytosol | 3.1.3.5 | CP046176_1_651 | -
Thymidylate 5'-phosphohydrolase | H2O + dTMP -> Phosphate + Thymidine | cytosol | 3.1.3.5 | CP046176_1_651 | -
2'-Deoxycytidine 5'-monophosphate phosphohydrolase | H2O + dCMP -> Phosphate + Deoxycytidine | cytosol | 3.1.3.5 | CP046176_1_651 | -
2'-Deoxyguanosine 5'-triphosphate diphosphohydrolase | H2O + dGTP -> 2 H+ + PPi + dGMP | cytosol | 3.6.1.23, 3.6.1.9 | CP046176_1_1281 or CP046176_1_243 | -
2'-Deoxyguanosine 5'-monophosphate phosphohydrolase | H2O + dGMP -> Phosphate + Deoxyguanosine | cytosol | 3.1.3.5 | CP046176_1_651 | -
2'-Deoxyadenosine 5'-monophosphate phosphohydrolase | H2O + dAMP -> Phosphate + Deoxyadenosine | cytosol | 3.1.3.5 | CP046176_1_651 | -
dUTP nucleotidohydrolase | H2O + dUTP -> 2 H+ + PPi + dUMP | cytosol | 3.6.1.23, 3.6.1.9 | CP046176_1_1281 or CP046176_1_243 | -
2'-Deoxyuridine 5'-monophosphate phosphohydrolase | H2O + dUMP -> Phosphate + Deoxyuridine | cytosol | 3.1.3.5 | CP046176_1_651 | -
XTP pyrophosphohydrolase | H2O + XTP -> 2 H+ + PPi + XMP | cytosol | 3.6.1.23, 3.6.1.9 | CP046176_1_1281 or CP046176_1_243 | -
Xanthosine 5'-phosphate phosphohydrolase | H2O + XMP -> Phosphate + Xanthosine | cytosol | 3.1.3.5 | CP046176_1_651 | -
Deamino-NAD+ nucleotidohydrolase | H2O + Deamido-NAD -> 2 H+ + AMP + Nicotinate ribonucleotide | cytosol | 3.6.1.23, 3.6.1.9 | CP046176_1_1281 or CP046176_1_243 | -
Nicotinate D-ribonucleotide phosphohydrolase | H2O + Nicotinate ribonucleotide -> Phosphate + Nicotinate D-ribonucleoside | cytosol | 3.1.3.5 | CP046176_1_651 | -
Dephospho-CoA nucleotidohydrolase | H2O + Dephospho-CoA -> 2 H+ + AMP + Phosphopantetheine | cytosol | 3.6.1.23, 3.6.1.9 | CP046176_1_1281 or CP046176_1_243 | -
2'-Deoxyinosine-5'-triphosphate pyrophosphohydrolase | H2O + dITP -> 2 H+ + PPi + dIMP | cytosol | 3.6.1.23, 3.6.1.9 | CP046176_1_1281 or CP046176_1_243 | -
5'-nucleotidase (dIMP) | H2O + dIMP -> Phosphate + Deoxyinosine | cytosol | 3.1.3.5 | CP046176_1_651 | -
5'-ribonucleotide phosphohydrolase | H2O + 5'-Ribonucleotide -> H+ + Phosphate + Ribonucleoside | cytosol | 3.1.3.5 | CP046176_1_651 | -
Dinucleotide nucleotidohydrolase | H2O + Dinucleotide -> 2 Mononucleotide | cytosol | 3.6.1.23, 3.6.1.9 | CP046176_1_1281 or CP046176_1_243 | -
inosine triphosphate pyrophosphatase | H2O + 6-Thioinosine-5'-triphosphate -> H+ + PPi + 6-Thioinosine 5'-monophosphate | cytosol | 3.6.1.23, 3.6.1.9 | CP046176_1_1281 or CP046176_1_243 | -

Genes: CP046176_1_1281, CP046176_1_243, CP046176_1_651

Subsystem: tunicamycin biosynthesis